Glutathione metabolism in Helicobacter pylori Hp P 11b
Subsystem of AGORA2 Helicobacter pylori Hp P 11b, a genome-scale metabolic model of Helicobacter pylori Hp P 11b, version 2.01. It holds 8 reactions and 6 genes.
Reactions are grouped by the subsystem they have in other AGORA2 strains.

1. (5-Glutamyl)-peptide:amino-acid 5-glutamyltransferase, EC 2.3.2.2
   L-3-Cyanoalanine + L-glutamate + H+ ⇌ gamma-Glutamyl-beta-cyanoalanine + H2O  (cytoplasm)
   Genes: AYS50_RS06085
   MetaNetX MNXR74185

2. (5-Glutamyl)-peptide:amino-acid 5-glutamyltransferase, EC 2.3.2.2
   L-3-Cyanoalanine + L-glutamate + 2 H+ → gamma-Glutamyl-3-aminopropiononitrile + CO2 + H2O  (cytoplasm)
   Genes: AYS50_RS06085
   MetaNetX MNXR79647

3. Alanyl Aminopeptidase (Cys-Gly), EC 3.4.11.1, 3.4.11.2, 3.4.11.23, 3.4.13.-, 3.4.13.18
   L-cysteinylglycine + H2O → L-cysteine + Glycine  (cytoplasm)
   Genes: AYS50_RS07885 or AYS50_RS03210
   Rhea 28786; KEGG R00899; MetaNetX MNXR95828

4. Gamma-Glutamylcysteine Synthetase, EC 6.3.2.2
   ATP + L-cysteine + L-glutamate → ADP + gamma-L-Glutamyl-L-cysteine + H+ + phosphate  (cytoplasm)
   Rhea 13288; KEGG R00894; MetaNetX MNXR100074

5. Glutathione Synthetase, EC 6.3.2.3
   ATP + gamma-L-Glutamyl-L-cysteine + Glycine → ADP + Reduced glutathione + H+ + phosphate  (cytoplasm)
   Rhea 13560; KEGG R00497; MetaNetX MNXR100450

6. Glutathione:poly(4-glutamyl-cysteinyl)glycine 4-glutamylcysteinyltransferase
   (gamma-Glutamylcysteine)n-glycine + Reduced glutathione ⇌ [Glu(-Cys)]n+1-Gly + Glycine  (cytoplasm)
   Genes: WP_001254542.1

7. Gamma-glutamyltransferase, EC 2.3.2.2
   L-cysteinylglycine + L-glutamate → Reduced glutathione + H2O  (cytoplasm)
   Genes: AYS50_RS06085
   MetaNetX MNXR31648

8. trypanothione:hydroperoxide oxidoreductase
   N1,N8-Bis(glutathionyl)spermidine + Hydroperoxide ⇌ H2O + ROH + Trypanothione disulfide  (cytoplasm)
   Genes: WP_000961643.1 or WP_000412982.1